KBase model GCF_000830885.1: Inorganic Ion Transport and Metabolism
Organism: Dehalococcoides mccartyi CG5
7 reactions and 10 genes.
The model file names no subsystems; reactions are grouped by the subsystem or pathway that their identifiers have in BiGG, VMH, KEGG or MetaCyc, so a group may be only a fragment of its pathway.

reaction | equation | compartment | EC | gene rule | PMID
rxn05516_c0: Cadmium-translocating P-type ATPase | H2O [cytosol] + ATP [cytosol] + Cd2+ [cytosol] → ADP [cytosol] + Phosphate [cytosol] + H+ [cytosol] + Cd2+ [extracellular space] | several | 3.6.3.3, 3.6.3.46, 3.A.3.-.- | X794_RS04015 and X794_RS03355 | -
rxn05555_c0: iron (II) transport via ABC system | H2O [cytosol] + ATP [cytosol] + Fe2+ [extracellular space] → ADP [cytosol] + Phosphate [cytosol] + H+ [cytosol] + Fe2+ [cytosol] | several | - | X794_RS06285 | -
rxn05145_c0: phosphate-transporting ATPase | H2O [cytosol] + ATP [cytosol] + Phosphate [extracellular space] ⇌ ADP [cytosol] + 2 Phosphate [cytosol] + H+ [cytosol] | several | 3.6.3.27, 3.A.1.7.-, 7.3.2.1 | X794_RS00640 and X794_RS00630 and X794_RS00635 and X794_RS00625 | -
rxn05150_c0: zinc transport via ABC system | H2O [cytosol] + ATP [cytosol] + Zn2+ [extracellular space] → ADP [cytosol] + Phosphate [cytosol] + Zn2+ [cytosol] + H+ [cytosol] | several | 3.A.1.15.-, 7.2.2.s | X794_RS02490 and X794_RS02495 and X794_RS02485 | -
rxn05195_c0: ATP phosphohydrolase (ferric-ion-transporting) | H2O [cytosol] + ATP [cytosol] + fe3 [extracellular space] → ADP [cytosol] + Phosphate [cytosol] + H+ [cytosol] + fe3 [cytosol] | several | 3.6.3.30, 7.2.2.e | - | -
rxn10343_c0: Mercury (Hg+2) ABC transporter | H2O [cytosol] + ATP [cytosol] + Hg2+ [cytosol] → ADP [cytosol] + Phosphate [cytosol] + H+ [cytosol] + Hg2+ [extracellular space] | several | - | X794_RS04015 and X794_RS03355 | -
rxn08688_c0: Hydrogen sulfide oxidation | Sulfate + H+ → 2 O2 + H2S | cytosol | - | - | -

Genes: X794_RS04015, X794_RS03355, X794_RS06285, X794_RS00640, X794_RS00630, X794_RS00635, X794_RS00625, X794_RS02490, X794_RS02495, X794_RS02485